wMC1 (hongzhonglu/digital_cell_course): Glycerophospholipid metabolism (part 2 of 9)
Organism: Saccharomyces cerevisiae S288C
778 reactions and 41 genes.
The model file names no subsystems; reactions are grouped by the subsystem or pathway that their identifiers have in BiGG, VMH, KEGG or MetaCyc, so a group may be only a fragment of its pathway.

105. dihydroxyacetone phosphate acyltransferase (18:0), lipid particle (No1) (r_2322No1)
   dihydroxyacetone phosphate [lipid particle] + stearoyl-CoA [lipid particle] + 0.0030259 prot_P36148 [cytoplasm] → coenzyme A [lipid particle] + acylglycerone phosphate (18:0) [lipid particle]
   Genes: GPT2 [YKR067W]

106. acyl dhap reductase (18:0), lipid particle (No1) (r_2330No1)
   H+ [lipid particle] + acylglycerone phosphate (18:0) [lipid particle] + NADPH [lipid particle] + 0.128512 prot_P40471 [cytoplasm] → 1-acyl-sn-glycerol 3-phosphate (18:0) [lipid particle] + NADP(+) [lipid particle]
   Genes: AYR1 [YIL124W]

107. dihydroxyacetone phosphate acyltransferase (18:1), lipid particle (No1) (r_2323No1)
   dihydroxyacetone phosphate [lipid particle] + oleoyl-CoA [lipid particle] + 0.0030259 prot_P36148 [cytoplasm] → coenzyme A [lipid particle] + acylglycerone phosphate (18:1) [lipid particle]
   Genes: GPT2 [YKR067W]

108. acyl dhap reductase (18:1), lipid particle (No1) (r_2331No1)
   H+ [lipid particle] + acylglycerone phosphate (18:1) [lipid particle] + NADPH [lipid particle] + 0.128512 prot_P40471 [cytoplasm] → 1-acyl-sn-glycerol 3-phosphate (18:1) [lipid particle] + NADP(+) [lipid particle]
   Genes: AYR1 [YIL124W]

109. acyl dhap reductase (16:0), ER membrane (No1) (r_2324No1)
   H+ [endoplasmic reticulum membrane] + NADPH [endoplasmic reticulum membrane] + acylglycerone phosphate (16:0) [endoplasmic reticulum membrane] + 0.128512 prot_P40471 [cytoplasm] → NADP(+) [endoplasmic reticulum membrane] + 1-acyl-sn-glycerol 3-phosphate (16:0) [endoplasmic reticulum membrane]
   Genes: AYR1 [YIL124W]

110. 1-acyl-sn-glycerol-3-phosphate acyltransferase (1-16:0, 2-16:1), ER membrane (No1) (r_2332No1)
   palmitoleoyl-CoA(4-) [endoplasmic reticulum membrane] + 1-acyl-sn-glycerol 3-phosphate (16:0) [endoplasmic reticulum membrane] + 8.23045e-06 prot_Q08548 [cytoplasm] → coenzyme A [endoplasmic reticulum membrane] + phosphatidate (1-16:0, 2-16:1) [endoplasmic reticulum membrane]
   Genes: ALE1 [YOR175C]

111. 1-acyl-sn-glycerol-3-phosphate acyltransferase (1-16:0, 2-18:1), ER membrane (arm) (arm_r_2333)
   oleoyl-CoA + 1-acyl-sn-glycerol 3-phosphate (16:0) → pmet_r_2333  (endoplasmic reticulum membrane)
   Genes: SLC1 [YDL052C] or ALE1 [YOR175C]

112. acyl dhap reductase (16:1), ER membrane (No1) (r_2325No1)
   H+ [endoplasmic reticulum membrane] + NADPH [endoplasmic reticulum membrane] + acylglycerone phosphate (16:1) [endoplasmic reticulum membrane] + 0.128512 prot_P40471 [cytoplasm] → NADP(+) [endoplasmic reticulum membrane] + 1-acyl-sn-glycerol 3-phosphate (16:1) [endoplasmic reticulum membrane]
   Genes: AYR1 [YIL124W]

113. 1-acyl-sn-glycerol-3-phosphate acyltransferase (1-16:1, 2-16:1), ER membrane (No1) (r_2334No1)
   palmitoleoyl-CoA(4-) [endoplasmic reticulum membrane] + 1-acyl-sn-glycerol 3-phosphate (16:1) [endoplasmic reticulum membrane] + 8.23045e-06 prot_Q08548 [cytoplasm] → coenzyme A [endoplasmic reticulum membrane] + phosphatidate (1-16:1, 2-16:1) [endoplasmic reticulum membrane]
   Genes: ALE1 [YOR175C]

114. 1-acyl-sn-glycerol-3-phosphate acyltransferase (1-16:1, 2-18:1), ER membrane (arm) (arm_r_2335)
   oleoyl-CoA + 1-acyl-sn-glycerol 3-phosphate (16:1) → pmet_r_2335  (endoplasmic reticulum membrane)
   Genes: SLC1 [YDL052C] or ALE1 [YOR175C]

115. PS decarboxylase (1-16:0, 2-16:1), mitochondrial membrane (No1) (r_2464No1)
   H+ [mitochondrial membrane] + phosphatidyl-L-serine (1-16:0, 2-16:1) [mitochondrial membrane] + 0.00520833 prot_P39006 [cytoplasm] → carbon dioxide [mitochondrial membrane] + phosphatidylethanolamine (1-16:0, 2-16:1) [mitochondrial membrane]
   Genes: PSD1 [YNL169C]

116. PS decarboxylase (1-16:1, 2-16:1), mitochondrial membrane (No1) (r_2465No1)
   H+ [mitochondrial membrane] + phosphatidyl-L-serine (1-16:1, 2-16:1) [mitochondrial membrane] + 0.00520833 prot_P39006 [cytoplasm] → carbon dioxide [mitochondrial membrane] + phosphatidylethanolamine (1-16:1, 2-16:1) [mitochondrial membrane]
   Genes: PSD1 [YNL169C]

117. PS decarboxylase (1-18:0, 2-16:1), mitochondrial membrane (No1) (r_2466No1)
   H+ [mitochondrial membrane] + phosphatidyl-L-serine (1-18:0, 2-16:1) [mitochondrial membrane] + 0.00520833 prot_P39006 [cytoplasm] → carbon dioxide [mitochondrial membrane] + phosphatidylethanolamine (1-18:0, 2-16:1) [mitochondrial membrane]
   Genes: PSD1 [YNL169C]

118. PS decarboxylase (1-18:1, 2-16:1), mitochondrial membrane (No1) (r_2467No1)
   H+ [mitochondrial membrane] + phosphatidyl-L-serine (1-18:1, 2-16:1) [mitochondrial membrane] + 0.00520833 prot_P39006 [cytoplasm] → carbon dioxide [mitochondrial membrane] + phosphatidylethanolamine (1-18:1, 2-16:1) [mitochondrial membrane]
   Genes: PSD1 [YNL169C]

119. PS decarboxylase (1-16:0, 2-18:1), mitochondrial membrane (No1) (r_2468No1)
   H+ [mitochondrial membrane] + phosphatidyl-L-serine (1-16:0, 2-18:1) [mitochondrial membrane] + 0.00520833 prot_P39006 [cytoplasm] → carbon dioxide [mitochondrial membrane] + phosphatidylethanolamine (1-16:0, 2-18:1) [mitochondrial membrane]
   Genes: PSD1 [YNL169C]

120. PS decarboxylase (1-16:1, 2-18:1), mitochondrial membrane (No1) (r_2469No1)
   H+ [mitochondrial membrane] + phosphatidyl-L-serine (1-16:1, 2-18:1) [mitochondrial membrane] + 0.00520833 prot_P39006 [cytoplasm] → carbon dioxide [mitochondrial membrane] + phosphatidylethanolamine (1-16:1, 2-18:1) [mitochondrial membrane]
   Genes: PSD1 [YNL169C]

121. PS decarboxylase (1-18:0, 2-18:1), mitochondrial membrane (No1) (r_2470No1)
   H+ [mitochondrial membrane] + phosphatidyl-L-serine (1-18:0, 2-18:1) [mitochondrial membrane] + 0.00520833 prot_P39006 [cytoplasm] → carbon dioxide [mitochondrial membrane] + phosphatidylethanolamine (1-18:0, 2-18:1) [mitochondrial membrane]
   Genes: PSD1 [YNL169C]

122. PS decarboxylase (1-18:1, 2-18:1), mitochondrial membrane (No1) (r_2471No1)
   H+ [mitochondrial membrane] + phosphatidyl-L-serine (1-18:1, 2-18:1) [mitochondrial membrane] + 0.00520833 prot_P39006 [cytoplasm] → carbon dioxide [mitochondrial membrane] + phosphatidylethanolamine (1-18:1, 2-18:1) [mitochondrial membrane]
   Genes: PSD1 [YNL169C]

123. PS decarboxylase (1-16:0, 2-16:1), Golgi membrane (No1) (r_2472No1)
   phosphatidyl-L-serine (1-16:0, 2-16:1) [Golgi membrane] + H+ [Golgi membrane] + 0.00520833 prot_P53037 [cytoplasm] → carbon dioxide [Golgi membrane] + phosphatidylethanolamine (1-16:0, 2-16:1) [Golgi membrane]
   Genes: PSD2 [YGR170W]

124. PS decarboxylase (1-16:1, 2-16:1), Golgi membrane (No1) (r_2473No1)
   H+ [Golgi membrane] + phosphatidyl-L-serine (1-16:1, 2-16:1) [Golgi membrane] + 0.00520833 prot_P53037 [cytoplasm] → carbon dioxide [Golgi membrane] + phosphatidylethanolamine (1-16:1, 2-16:1) [Golgi membrane]
   Genes: PSD2 [YGR170W]

125. PS decarboxylase (1-18:0, 2-16:1), Golgi membrane (No1) (r_2474No1)
   H+ [Golgi membrane] + phosphatidyl-L-serine (1-18:0, 2-16:1) [Golgi membrane] + 0.00520833 prot_P53037 [cytoplasm] → carbon dioxide [Golgi membrane] + phosphatidylethanolamine (1-18:0, 2-16:1) [Golgi membrane]
   Genes: PSD2 [YGR170W]

126. PS decarboxylase (1-18:1, 2-16:1), Golgi membrane (No1) (r_2475No1)
   H+ [Golgi membrane] + phosphatidyl-L-serine (1-18:1, 2-16:1) [Golgi membrane] + 0.00520833 prot_P53037 [cytoplasm] → carbon dioxide [Golgi membrane] + phosphatidylethanolamine (1-18:1, 2-16:1) [Golgi membrane]
   Genes: PSD2 [YGR170W]

127. PS decarboxylase (1-16:0, 2-18:1), Golgi membrane (No1) (r_2476No1)
   H+ [Golgi membrane] + phosphatidyl-L-serine (1-16:0, 2-18:1) [Golgi membrane] + 0.00520833 prot_P53037 [cytoplasm] → carbon dioxide [Golgi membrane] + phosphatidylethanolamine (1-16:0, 2-18:1) [Golgi membrane]
   Genes: PSD2 [YGR170W]

128. PS decarboxylase (1-16:1, 2-18:1), Golgi membrane (No1) (r_2477No1)
   H+ [Golgi membrane] + phosphatidyl-L-serine (1-16:1, 2-18:1) [Golgi membrane] + 0.00520833 prot_P53037 [cytoplasm] → carbon dioxide [Golgi membrane] + phosphatidylethanolamine (1-16:1, 2-18:1) [Golgi membrane]
   Genes: PSD2 [YGR170W]

129. PS decarboxylase (1-18:0, 2-18:1), Golgi membrane (No1) (r_2478No1)
   H+ [Golgi membrane] + phosphatidyl-L-serine (1-18:0, 2-18:1) [Golgi membrane] + 0.00520833 prot_P53037 [cytoplasm] → carbon dioxide [Golgi membrane] + phosphatidylethanolamine (1-18:0, 2-18:1) [Golgi membrane]
   Genes: PSD2 [YGR170W]

130. PS decarboxylase (1-18:1, 2-18:1), Golgi membrane (No1) (r_2479No1)
   H+ [Golgi membrane] + phosphatidyl-L-serine (1-18:1, 2-18:1) [Golgi membrane] + 0.00520833 prot_P53037 [cytoplasm] → carbon dioxide [Golgi membrane] + phosphatidylethanolamine (1-18:1, 2-18:1) [Golgi membrane]
   Genes: PSD2 [YGR170W]

131. PS decarboxylase (1-16:0, 2-16:1), vacuolar membrane (No1) (r_2480No1)
   phosphatidyl-L-serine (1-16:0, 2-16:1) [vacuolar membrane] + H+ [vacuolar membrane] + 0.00520833 prot_P53037 [cytoplasm] → carbon dioxide [vacuolar membrane] + phosphatidylethanolamine (1-16:0, 2-16:1) [vacuolar membrane]
   Genes: PSD2 [YGR170W]

132. PS decarboxylase (1-16:1, 2-16:1), vacuolar membrane (No1) (r_2481No1)
   H+ [vacuolar membrane] + phosphatidyl-L-serine (1-16:1, 2-16:1) [vacuolar membrane] + 0.00520833 prot_P53037 [cytoplasm] → carbon dioxide [vacuolar membrane] + phosphatidylethanolamine (1-16:1, 2-16:1) [vacuolar membrane]
   Genes: PSD2 [YGR170W]

133. PS decarboxylase (1-18:0, 2-16:1), vacuolar membrane (No1) (r_2482No1)
   H+ [vacuolar membrane] + phosphatidyl-L-serine (1-18:0, 2-16:1) [vacuolar membrane] + 0.00520833 prot_P53037 [cytoplasm] → carbon dioxide [vacuolar membrane] + phosphatidylethanolamine (1-18:0, 2-16:1) [vacuolar membrane]
   Genes: PSD2 [YGR170W]

134. PS decarboxylase (1-18:1, 2-16:1), vacuolar membrane (No1) (r_2483No1)
   H+ [vacuolar membrane] + phosphatidyl-L-serine (1-18:1, 2-16:1) [vacuolar membrane] + 0.00520833 prot_P53037 [cytoplasm] → carbon dioxide [vacuolar membrane] + phosphatidylethanolamine (1-18:1, 2-16:1) [vacuolar membrane]
   Genes: PSD2 [YGR170W]

135. PS decarboxylase (1-16:0, 2-18:1), vacuolar membrane (No1) (r_2484No1)
   H+ [vacuolar membrane] + phosphatidyl-L-serine (1-16:0, 2-18:1) [vacuolar membrane] + 0.00520833 prot_P53037 [cytoplasm] → carbon dioxide [vacuolar membrane] + phosphatidylethanolamine (1-16:0, 2-18:1) [vacuolar membrane]
   Genes: PSD2 [YGR170W]

136. PS decarboxylase (1-16:1, 2-18:1), vacuolar membrane (No1) (r_2485No1)
   H+ [vacuolar membrane] + phosphatidyl-L-serine (1-16:1, 2-18:1) [vacuolar membrane] + 0.00520833 prot_P53037 [cytoplasm] → carbon dioxide [vacuolar membrane] + phosphatidylethanolamine (1-16:1, 2-18:1) [vacuolar membrane]
   Genes: PSD2 [YGR170W]

137. PS decarboxylase (1-18:0, 2-18:1), vacuolar membrane (No1) (r_2486No1)
   H+ [vacuolar membrane] + phosphatidyl-L-serine (1-18:0, 2-18:1) [vacuolar membrane] + 0.00520833 prot_P53037 [cytoplasm] → carbon dioxide [vacuolar membrane] + phosphatidylethanolamine (1-18:0, 2-18:1) [vacuolar membrane]
   Genes: PSD2 [YGR170W]

138. PS decarboxylase (1-18:1, 2-18:1), vacuolar membrane (No1) (r_2487No1)
   H+ [vacuolar membrane] + phosphatidyl-L-serine (1-18:1, 2-18:1) [vacuolar membrane] + 0.00520833 prot_P53037 [cytoplasm] → carbon dioxide [vacuolar membrane] + phosphatidylethanolamine (1-18:1, 2-18:1) [vacuolar membrane]
   Genes: PSD2 [YGR170W]

139. phosphatidyl-N-methylethanolamine methyltransferase (1-16:0, 2-16:1), ER membrane (No1) (r_2496No1)
   S-adenosyl-L-methionine [endoplasmic reticulum membrane] + phosphatidyl-N-methylethanolamine (1-16:0, 2-16:1) [endoplasmic reticulum membrane] + 9.7012e-06 prot_P05375 [cytoplasm] → H+ [endoplasmic reticulum membrane] + S-adenosyl-L-homocysteine [endoplasmic reticulum membrane] + phosphatidyl-N,N-dimethylethanolamine (1-16:0, 2-16:1) [endoplasmic reticulum membrane]
   Genes: OPI3 [YJR073C]

140. phosphatidyl-N,N-dimethylethanolamine methyltransferase (1-16:0, 2-16:1), ER membrane (No1) (r_2504No1)
   S-adenosyl-L-methionine [endoplasmic reticulum membrane] + phosphatidyl-N,N-dimethylethanolamine (1-16:0, 2-16:1) [endoplasmic reticulum membrane] + 9.7012e-06 prot_P05375 [cytoplasm] → H+ [endoplasmic reticulum membrane] + S-adenosyl-L-homocysteine [endoplasmic reticulum membrane] + phosphatidylcholine (1-16:0, 2-16:1) [endoplasmic reticulum membrane]
   Genes: OPI3 [YJR073C]

141. PC phospholipase B (1-16:0, 2-16:1), ER membrane (No1) (r_3022No1)
   H2O [endoplasmic reticulum membrane] + phosphatidylcholine (1-16:0, 2-16:1) [endoplasmic reticulum membrane] + 2.61684e-07 prot_Q04958 [cytoplasm] → H+ [endoplasmic reticulum membrane] + palmitoleate [endoplasmic reticulum membrane] + 1-acylglycerophosphocholine (16:0) [endoplasmic reticulum membrane]
   Genes: NTE1 [YML059C]

142. LPC phospholipase B (16:0), ER membrane (No1) (r_3030No1)
   H2O [endoplasmic reticulum membrane] + 1-acylglycerophosphocholine (16:0) [endoplasmic reticulum membrane] + 2.61684e-07 prot_Q04958 [cytoplasm] → H+ [endoplasmic reticulum membrane] + palmitate [endoplasmic reticulum membrane] + sn-glycero-3-phosphocholine [endoplasmic reticulum membrane]
   Genes: NTE1 [YML059C]

143. phosphatidyl-N-methylethanolamine methyltransferase (1-16:1, 2-16:1), ER membrane (No1) (r_2497No1)
   S-adenosyl-L-methionine [endoplasmic reticulum membrane] + phosphatidyl-N-methylethanolamine (1-16:1, 2-16:1) [endoplasmic reticulum membrane] + 9.7012e-06 prot_P05375 [cytoplasm] → H+ [endoplasmic reticulum membrane] + S-adenosyl-L-homocysteine [endoplasmic reticulum membrane] + phosphatidyl-N,N-dimethylethanolamine (1-16:1, 2-16:1) [endoplasmic reticulum membrane]
   Genes: OPI3 [YJR073C]

144. phosphatidyl-N,N-dimethylethanolamine methyltransferase (1-16:1, 2-16:1), ER membrane (No1) (r_2505No1)
   S-adenosyl-L-methionine [endoplasmic reticulum membrane] + phosphatidyl-N,N-dimethylethanolamine (1-16:1, 2-16:1) [endoplasmic reticulum membrane] + 9.7012e-06 prot_P05375 [cytoplasm] → H+ [endoplasmic reticulum membrane] + S-adenosyl-L-homocysteine [endoplasmic reticulum membrane] + phosphatidylcholine (1-16:1, 2-16:1) [endoplasmic reticulum membrane]
   Genes: OPI3 [YJR073C]

145. PC phospholipase B (1-16:1, 2-16:1), ER membrane (No1) (r_3023No1)
   H2O [endoplasmic reticulum membrane] + phosphatidylcholine (1-16:1, 2-16:1) [endoplasmic reticulum membrane] + 2.61684e-07 prot_Q04958 [cytoplasm] → H+ [endoplasmic reticulum membrane] + palmitoleate [endoplasmic reticulum membrane] + 1-acylglycerophosphocholine (16:1) [endoplasmic reticulum membrane]
   Genes: NTE1 [YML059C]

146. LPC phospholipase B (16:1), ER membrane (No1) (r_3031No1)
   H2O [endoplasmic reticulum membrane] + 1-acylglycerophosphocholine (16:1) [endoplasmic reticulum membrane] + 2.61684e-07 prot_Q04958 [cytoplasm] → H+ [endoplasmic reticulum membrane] + palmitoleate [endoplasmic reticulum membrane] + sn-glycero-3-phosphocholine [endoplasmic reticulum membrane]
   Genes: NTE1 [YML059C]

147. phosphatidyl-N-methylethanolamine methyltransferase (1-18:0, 2-16:1), ER membrane (No1) (r_2498No1)
   S-adenosyl-L-methionine [endoplasmic reticulum membrane] + phosphatidyl-N-methylethanolamine (1-18:0, 2-16:1) [endoplasmic reticulum membrane] + 9.7012e-06 prot_P05375 [cytoplasm] → H+ [endoplasmic reticulum membrane] + S-adenosyl-L-homocysteine [endoplasmic reticulum membrane] + phosphatidyl-N,N-dimethylethanolamine (1-18:0, 2-16:1) [endoplasmic reticulum membrane]
   Genes: OPI3 [YJR073C]

148. phosphatidyl-N,N-dimethylethanolamine methyltransferase (1-18:0, 2-16:1), ER membrane (No1) (r_2506No1)
   S-adenosyl-L-methionine [endoplasmic reticulum membrane] + phosphatidyl-N,N-dimethylethanolamine (1-18:0, 2-16:1) [endoplasmic reticulum membrane] + 9.7012e-06 prot_P05375 [cytoplasm] → H+ [endoplasmic reticulum membrane] + S-adenosyl-L-homocysteine [endoplasmic reticulum membrane] + phosphatidylcholine (1-18:0, 2-16:1) [endoplasmic reticulum membrane]
   Genes: OPI3 [YJR073C]

149. PC phospholipase B (1-18:0, 2-16:1), ER membrane (No1) (r_3024No1)
   H2O [endoplasmic reticulum membrane] + phosphatidylcholine (1-18:0, 2-16:1) [endoplasmic reticulum membrane] + 2.61684e-07 prot_Q04958 [cytoplasm] → H+ [endoplasmic reticulum membrane] + palmitoleate [endoplasmic reticulum membrane] + 1-acylglycerophosphocholine (18:0) [endoplasmic reticulum membrane]
   Genes: NTE1 [YML059C]

150. LPC phospholipase B (18:0), ER membrane (No1) (r_3032No1)
   H2O [endoplasmic reticulum membrane] + 1-acylglycerophosphocholine (18:0) [endoplasmic reticulum membrane] + 2.61684e-07 prot_Q04958 [cytoplasm] → H+ [endoplasmic reticulum membrane] + stearate [endoplasmic reticulum membrane] + sn-glycero-3-phosphocholine [endoplasmic reticulum membrane]
   Genes: NTE1 [YML059C]

151. phosphatidyl-N-methylethanolamine methyltransferase (1-18:1, 2-16:1), ER membrane (No1) (r_2499No1)
   S-adenosyl-L-methionine [endoplasmic reticulum membrane] + phosphatidyl-N-methylethanolamine (1-18:1, 2-16:1) [endoplasmic reticulum membrane] + 9.7012e-06 prot_P05375 [cytoplasm] → H+ [endoplasmic reticulum membrane] + S-adenosyl-L-homocysteine [endoplasmic reticulum membrane] + phosphatidyl-N,N-dimethylethanolamine (1-18:1, 2-16:1) [endoplasmic reticulum membrane]
   Genes: OPI3 [YJR073C]

152. phosphatidyl-N,N-dimethylethanolamine methyltransferase (1-18:1, 2-16:1), ER membrane (No1) (r_2507No1)
   S-adenosyl-L-methionine [endoplasmic reticulum membrane] + phosphatidyl-N,N-dimethylethanolamine (1-18:1, 2-16:1) [endoplasmic reticulum membrane] + 9.7012e-06 prot_P05375 [cytoplasm] → H+ [endoplasmic reticulum membrane] + S-adenosyl-L-homocysteine [endoplasmic reticulum membrane] + phosphatidylcholine (1-18:1, 2-16:1) [endoplasmic reticulum membrane]
   Genes: OPI3 [YJR073C]

153. PC phospholipase B (1-18:1, 2-16:1), ER membrane (No1) (r_3025No1)
   H2O [endoplasmic reticulum membrane] + phosphatidylcholine (1-18:1, 2-16:1) [endoplasmic reticulum membrane] + 2.61684e-07 prot_Q04958 [cytoplasm] → H+ [endoplasmic reticulum membrane] + palmitoleate [endoplasmic reticulum membrane] + 1-acylglycerophosphocholine (18:1) [endoplasmic reticulum membrane]
   Genes: NTE1 [YML059C]

154. LPC phospholipase B (18:1), ER membrane (No1) (r_3033No1)
   H2O [endoplasmic reticulum membrane] + 1-acylglycerophosphocholine (18:1) [endoplasmic reticulum membrane] + 2.61684e-07 prot_Q04958 [cytoplasm] → H+ [endoplasmic reticulum membrane] + oleate [endoplasmic reticulum membrane] + sn-glycero-3-phosphocholine [endoplasmic reticulum membrane]
   Genes: NTE1 [YML059C]

155. phosphatidyl-N-methylethanolamine methyltransferase (1-16:0, 2-18:1), ER membrane (No1) (r_2500No1)
   S-adenosyl-L-methionine [endoplasmic reticulum membrane] + phosphatidyl-N-methylethanolamine (1-16:0, 2-18:1) [endoplasmic reticulum membrane] + 9.7012e-06 prot_P05375 [cytoplasm] → H+ [endoplasmic reticulum membrane] + S-adenosyl-L-homocysteine [endoplasmic reticulum membrane] + phosphatidyl-N,N-dimethylethanolamine (1-16:0, 2-18:1) [endoplasmic reticulum membrane]
   Genes: OPI3 [YJR073C]

156. phosphatidyl-N,N-dimethylethanolamine methyltransferase (1-16:0, 2-18:1), ER membrane (No1) (r_2508No1)
   S-adenosyl-L-methionine [endoplasmic reticulum membrane] + phosphatidyl-N,N-dimethylethanolamine (1-16:0, 2-18:1) [endoplasmic reticulum membrane] + 9.7012e-06 prot_P05375 [cytoplasm] → H+ [endoplasmic reticulum membrane] + S-adenosyl-L-homocysteine [endoplasmic reticulum membrane] + phosphatidylcholine (1-16:0, 2-18:1) [endoplasmic reticulum membrane]
   Genes: OPI3 [YJR073C]

157. PC phospholipase B (1-16:0, 2-18:1), ER membrane (No1) (r_3026No1)
   H2O [endoplasmic reticulum membrane] + phosphatidylcholine (1-16:0, 2-18:1) [endoplasmic reticulum membrane] + 2.61684e-07 prot_Q04958 [cytoplasm] → H+ [endoplasmic reticulum membrane] + oleate [endoplasmic reticulum membrane] + 1-acylglycerophosphocholine (16:0) [endoplasmic reticulum membrane]
   Genes: NTE1 [YML059C]

158. phosphatidyl-N-methylethanolamine methyltransferase (1-16:1, 2-18:1), ER membrane (No1) (r_2501No1)
   S-adenosyl-L-methionine [endoplasmic reticulum membrane] + phosphatidyl-N-methylethanolamine (1-16:1, 2-18:1) [endoplasmic reticulum membrane] + 9.7012e-06 prot_P05375 [cytoplasm] → H+ [endoplasmic reticulum membrane] + S-adenosyl-L-homocysteine [endoplasmic reticulum membrane] + phosphatidyl-N,N-dimethylethanolamine (1-16:1, 2-18:1) [endoplasmic reticulum membrane]
   Genes: OPI3 [YJR073C]

159. phosphatidyl-N,N-dimethylethanolamine methyltransferase (1-16:1, 2-18:1), ER membrane (No1) (r_2509No1)
   S-adenosyl-L-methionine [endoplasmic reticulum membrane] + phosphatidyl-N,N-dimethylethanolamine (1-16:1, 2-18:1) [endoplasmic reticulum membrane] + 9.7012e-06 prot_P05375 [cytoplasm] → H+ [endoplasmic reticulum membrane] + S-adenosyl-L-homocysteine [endoplasmic reticulum membrane] + phosphatidylcholine (1-16:1, 2-18:1) [endoplasmic reticulum membrane]
   Genes: OPI3 [YJR073C]

160. PC phospholipase B (1-16:1, 2-18:1), ER membrane (No1) (r_3027No1)
   H2O [endoplasmic reticulum membrane] + phosphatidylcholine (1-16:1, 2-18:1) [endoplasmic reticulum membrane] + 2.61684e-07 prot_Q04958 [cytoplasm] → H+ [endoplasmic reticulum membrane] + oleate [endoplasmic reticulum membrane] + 1-acylglycerophosphocholine (16:1) [endoplasmic reticulum membrane]
   Genes: NTE1 [YML059C]

161. phosphatidyl-N-methylethanolamine methyltransferase (1-18:0, 2-18:1), ER membrane (No1) (r_2502No1)
   S-adenosyl-L-methionine [endoplasmic reticulum membrane] + phosphatidyl-N-methylethanolamine (1-18:0, 2-18:1) [endoplasmic reticulum membrane] + 9.7012e-06 prot_P05375 [cytoplasm] → H+ [endoplasmic reticulum membrane] + S-adenosyl-L-homocysteine [endoplasmic reticulum membrane] + phosphatidyl-N,N-dimethylethanolamine (1-18:0, 2-18:1) [endoplasmic reticulum membrane]
   Genes: OPI3 [YJR073C]

162. phosphatidyl-N,N-dimethylethanolamine methyltransferase (1-18:0, 2-18:1), ER membrane (No1) (r_2510No1)
   S-adenosyl-L-methionine [endoplasmic reticulum membrane] + phosphatidyl-N,N-dimethylethanolamine (1-18:0, 2-18:1) [endoplasmic reticulum membrane] + 9.7012e-06 prot_P05375 [cytoplasm] → H+ [endoplasmic reticulum membrane] + S-adenosyl-L-homocysteine [endoplasmic reticulum membrane] + phosphatidylcholine (1-18:0, 2-18:1) [endoplasmic reticulum membrane]
   Genes: OPI3 [YJR073C]

163. PC phospholipase B (1-18:0, 2-18:1), ER membrane (No1) (r_3028No1)
   H2O [endoplasmic reticulum membrane] + phosphatidylcholine (1-18:0, 2-18:1) [endoplasmic reticulum membrane] + 2.61684e-07 prot_Q04958 [cytoplasm] → H+ [endoplasmic reticulum membrane] + oleate [endoplasmic reticulum membrane] + 1-acylglycerophosphocholine (18:0) [endoplasmic reticulum membrane]
   Genes: NTE1 [YML059C]

164. phosphatidyl-N-methylethanolamine methyltransferase (1-18:1, 2-18:1), ER membrane (No1) (r_2503No1)
   S-adenosyl-L-methionine [endoplasmic reticulum membrane] + phosphatidyl-N-methylethanolamine (1-18:1, 2-18:1) [endoplasmic reticulum membrane] + 9.7012e-06 prot_P05375 [cytoplasm] → H+ [endoplasmic reticulum membrane] + S-adenosyl-L-homocysteine [endoplasmic reticulum membrane] + phosphatidyl-N,N-dimethylethanolamine (1-18:1, 2-18:1) [endoplasmic reticulum membrane]
   Genes: OPI3 [YJR073C]

165. phosphatidyl-N,N-dimethylethanolamine methyltransferase (1-18:1, 2-18:1), ER membrane (No1) (r_2511No1)
   S-adenosyl-L-methionine [endoplasmic reticulum membrane] + phosphatidyl-N,N-dimethylethanolamine (1-18:1, 2-18:1) [endoplasmic reticulum membrane] + 9.7012e-06 prot_P05375 [cytoplasm] → H+ [endoplasmic reticulum membrane] + S-adenosyl-L-homocysteine [endoplasmic reticulum membrane] + phosphatidylcholine (1-18:1, 2-18:1) [endoplasmic reticulum membrane]
   Genes: OPI3 [YJR073C]

166. PC phospholipase B (1-18:1, 2-18:1), ER membrane (No1) (r_3029No1)
   H2O [endoplasmic reticulum membrane] + phosphatidylcholine (1-18:1, 2-18:1) [endoplasmic reticulum membrane] + 2.61684e-07 prot_Q04958 [cytoplasm] → H+ [endoplasmic reticulum membrane] + oleate [endoplasmic reticulum membrane] + 1-acylglycerophosphocholine (18:1) [endoplasmic reticulum membrane]
   Genes: NTE1 [YML059C]

167. PC phospholipase B (1-16:0, 2-16:1), cell envelope (No1) (r_3034No1)
   phosphatidylcholine (1-16:0, 2-16:1) [cell envelope] + H2O [cell envelope] + 2.61684e-07 prot_P39105 [cytoplasm] → H+ [cell envelope] + 1-acylglycerophosphocholine (16:0) [cell envelope] + palmitoleate [cell envelope]
   Genes: PLB1 [YMR008C]

168. LPC phospholipase B (16:0), cell envelope (No1) (r_3042No1)
   H2O [cell envelope] + 1-acylglycerophosphocholine (16:0) [cell envelope] + 2.61684e-07 prot_P39105 [cytoplasm] → H+ [cell envelope] + sn-glycero-3-phosphocholine [cell envelope] + palmitate [cell envelope]
   Genes: PLB1 [YMR008C]

169. PC phospholipase B (1-16:1, 2-16:1), cell envelope (No1) (r_3035No1)
   H2O [cell envelope] + phosphatidylcholine (1-16:1, 2-16:1) [cell envelope] + 2.61684e-07 prot_P39105 [cytoplasm] → H+ [cell envelope] + palmitoleate [cell envelope] + 1-acylglycerophosphocholine (16:1) [cell envelope]
   Genes: PLB1 [YMR008C]

170. LPC phospholipase B (16:1), cell envelope (No1) (r_3043No1)
   H2O [cell envelope] + 1-acylglycerophosphocholine (16:1) [cell envelope] + 2.61684e-07 prot_P39105 [cytoplasm] → H+ [cell envelope] + sn-glycero-3-phosphocholine [cell envelope] + palmitoleate [cell envelope]
   Genes: PLB1 [YMR008C]

171. PC phospholipase B (1-18:0, 2-16:1), cell envelope (No1) (r_3036No1)
   H2O [cell envelope] + phosphatidylcholine (1-18:0, 2-16:1) [cell envelope] + 2.61684e-07 prot_P39105 [cytoplasm] → H+ [cell envelope] + palmitoleate [cell envelope] + 1-acylglycerophosphocholine (18:0) [cell envelope]
   Genes: PLB1 [YMR008C]

172. LPC phospholipase B (18:0), cell envelope (No1) (r_3044No1)
   H2O [cell envelope] + 1-acylglycerophosphocholine (18:0) [cell envelope] + 2.61684e-07 prot_P39105 [cytoplasm] → H+ [cell envelope] + sn-glycero-3-phosphocholine [cell envelope] + stearate [cell envelope]
   Genes: PLB1 [YMR008C]

173. PC phospholipase B (1-18:1, 2-16:1), cell envelope (No1) (r_3037No1)
   H2O [cell envelope] + phosphatidylcholine (1-18:1, 2-16:1) [cell envelope] + 2.61684e-07 prot_P39105 [cytoplasm] → H+ [cell envelope] + palmitoleate [cell envelope] + 1-acylglycerophosphocholine (18:1) [cell envelope]
   Genes: PLB1 [YMR008C]

174. LPC phospholipase B (18:1), cell envelope (No1) (r_3045No1)
   H2O [cell envelope] + 1-acylglycerophosphocholine (18:1) [cell envelope] + 2.61684e-07 prot_P39105 [cytoplasm] → H+ [cell envelope] + sn-glycero-3-phosphocholine [cell envelope] + oleate [cell envelope]
   Genes: PLB1 [YMR008C]

175. PC phospholipase B (1-16:0, 2-18:1), cell envelope (No1) (r_3038No1)
   H2O [cell envelope] + phosphatidylcholine (1-16:0, 2-18:1) [cell envelope] + 2.61684e-07 prot_P39105 [cytoplasm] → H+ [cell envelope] + 1-acylglycerophosphocholine (16:0) [cell envelope] + oleate [cell envelope]
   Genes: PLB1 [YMR008C]

176. PC phospholipase B (1-16:1, 2-18:1), cell envelope (No1) (r_3039No1)
   H2O [cell envelope] + phosphatidylcholine (1-16:1, 2-18:1) [cell envelope] + 2.61684e-07 prot_P39105 [cytoplasm] → H+ [cell envelope] + 1-acylglycerophosphocholine (16:1) [cell envelope] + oleate [cell envelope]
   Genes: PLB1 [YMR008C]

177. PC phospholipase B (1-18:0, 2-18:1), cell envelope (No1) (r_3040No1)
   H2O [cell envelope] + phosphatidylcholine (1-18:0, 2-18:1) [cell envelope] + 2.61684e-07 prot_P39105 [cytoplasm] → H+ [cell envelope] + 1-acylglycerophosphocholine (18:0) [cell envelope] + oleate [cell envelope]
   Genes: PLB1 [YMR008C]

178. PC phospholipase B (1-18:1, 2-18:1), cell envelope (No1) (r_3041No1)
   H2O [cell envelope] + phosphatidylcholine (1-18:1, 2-18:1) [cell envelope] + 2.61684e-07 prot_P39105 [cytoplasm] → H+ [cell envelope] + 1-acylglycerophosphocholine (18:1) [cell envelope] + oleate [cell envelope]
   Genes: PLB1 [YMR008C]

179. PE phospholipase B (1-16:0, 2-16:1), cell envelope (arm) (arm_r_3046)
   H2O + phosphatidylethanolamine (1-16:0, 2-16:1) → pmet_r_3046  (cell envelope)
   Genes: PLB2 [YMR006C] or PLB1 [YMR008C]

180. PE phospholipase B (1-16:1, 2-16:1), cell envelope (arm) (arm_r_3047)
   H2O + phosphatidylethanolamine (1-16:1, 2-16:1) → pmet_r_3047  (cell envelope)
   Genes: PLB2 [YMR006C] or PLB1 [YMR008C]

181. PE phospholipase B (1-18:0, 2-16:1), cell envelope (arm) (arm_r_3048)
   H2O + phosphatidylethanolamine (1-18:0, 2-16:1) → pmet_r_3048  (cell envelope)
   Genes: PLB2 [YMR006C] or PLB1 [YMR008C]

182. PE phospholipase B (1-18:1, 2-16:1), cell envelope (arm) (arm_r_3049)
   H2O + phosphatidylethanolamine (1-18:1, 2-16:1) → pmet_r_3049  (cell envelope)
   Genes: PLB2 [YMR006C] or PLB1 [YMR008C]

183. PE phospholipase B (1-16:0, 2-18:1), cell envelope (arm) (arm_r_3050)
   H2O + phosphatidylethanolamine (1-16:0, 2-18:1) → pmet_r_3050  (cell envelope)
   Genes: PLB2 [YMR006C] or PLB1 [YMR008C]

184. PE phospholipase B (1-16:1, 2-18:1), cell envelope (arm) (arm_r_3051)
   H2O + phosphatidylethanolamine (1-16:1, 2-18:1) → pmet_r_3051  (cell envelope)
   Genes: PLB2 [YMR006C] or PLB1 [YMR008C]

185. PE phospholipase B (1-18:0, 2-18:1), cell envelope (arm) (arm_r_3052)
   H2O + phosphatidylethanolamine (1-18:0, 2-18:1) → pmet_r_3052  (cell envelope)
   Genes: PLB2 [YMR006C] or PLB1 [YMR008C]

186. PE phospholipase B (1-18:1, 2-18:1), cell envelope (arm) (arm_r_3053)
   H2O + phosphatidylethanolamine (1-18:1, 2-18:1) → pmet_r_3053  (cell envelope)
   Genes: PLB2 [YMR006C] or PLB1 [YMR008C]

187. LPE phospholipase B (16:0), cell envelope (arm) (arm_r_3054)
   H2O + 1-acylglycerophosphoethanolamine (16:0) → pmet_r_3054  (cell envelope)
   Genes: PLB2 [YMR006C] or PLB1 [YMR008C]

188. LPE phospholipase B (16:1), cell envelope (arm) (arm_r_3055)
   H2O + 1-acylglycerophosphoethanolamine (16:1) → pmet_r_3055  (cell envelope)
   Genes: PLB2 [YMR006C] or PLB1 [YMR008C]

189. LPE phospholipase B (18:0), cell envelope (arm) (arm_r_3056)
   H2O + 1-acylglycerophosphoethanolamine (18:0) → pmet_r_3056  (cell envelope)
   Genes: PLB2 [YMR006C] or PLB1 [YMR008C]

190. LPE phospholipase B (18:1), cell envelope (arm) (arm_r_3057)
   H2O + 1-acylglycerophosphoethanolamine (18:1) → pmet_r_3057  (cell envelope)
   Genes: PLB2 [YMR006C] or PLB1 [YMR008C]

191. PS phospholipase B (1-16:0, 2-16:1), cell envelope (arm) (arm_r_3058)
   H2O + phosphatidyl-L-serine (1-16:0, 2-16:1) → pmet_r_3058  (cell envelope)
   Genes: PLB2 [YMR006C] or PLB3 [YOL011W]

192. PS phospholipase B (1-16:1, 2-16:1), cell envelope (arm) (arm_r_3059)
   H2O + phosphatidyl-L-serine (1-16:1, 2-16:1) → pmet_r_3059  (cell envelope)
   Genes: PLB2 [YMR006C] or PLB3 [YOL011W]

193. PS phospholipase B (1-18:0, 2-16:1), cell envelope (arm) (arm_r_3060)
   H2O + phosphatidyl-L-serine (1-18:0, 2-16:1) → pmet_r_3060  (cell envelope)
   Genes: PLB2 [YMR006C] or PLB3 [YOL011W]

194. PS phospholipase B (1-18:1, 2-16:1), cell envelope (arm) (arm_r_3061)
   H2O + phosphatidyl-L-serine (1-18:1, 2-16:1) → pmet_r_3061  (cell envelope)
   Genes: PLB2 [YMR006C] or PLB3 [YOL011W]

195. PS phospholipase B (1-16:0, 2-18:1), cell envelope (arm) (arm_r_3062)
   H2O + phosphatidyl-L-serine (1-16:0, 2-18:1) → pmet_r_3062  (cell envelope)
   Genes: PLB2 [YMR006C] or PLB3 [YOL011W]

196. PS phospholipase B (1-16:1, 2-18:1), cell envelope (arm) (arm_r_3063)
   H2O + phosphatidyl-L-serine (1-16:1, 2-18:1) → pmet_r_3063  (cell envelope)
   Genes: PLB2 [YMR006C] or PLB3 [YOL011W]

197. PS phospholipase B (1-18:0, 2-18:1), cell envelope (arm) (arm_r_3064)
   H2O + phosphatidyl-L-serine (1-18:0, 2-18:1) → pmet_r_3064  (cell envelope)
   Genes: PLB2 [YMR006C] or PLB3 [YOL011W]

198. PS phospholipase B (1-18:1, 2-18:1), cell envelope (arm) (arm_r_3065)
   H2O + phosphatidyl-L-serine (1-18:1, 2-18:1) → pmet_r_3065  (cell envelope)
   Genes: PLB2 [YMR006C] or PLB3 [YOL011W]

199. LPS phospholipase B (16:0), cell envelope (arm) (arm_r_3066)
   H2O + 1-acylglycerophosphoserine (16:0) → pmet_r_3066  (cell envelope)
   Genes: PLB2 [YMR006C] or PLB3 [YOL011W]

200. LPS phospholipase B (16:1), cell envelope (arm) (arm_r_3067)
   H2O + 1-acylglycerophosphoserine (16:1) → pmet_r_3067  (cell envelope)
   Genes: PLB2 [YMR006C] or PLB3 [YOL011W]

201. LPS phospholipase B (18:0), cell envelope (arm) (arm_r_3068)
   H2O + 1-acylglycerophosphoserine (18:0) → pmet_r_3068  (cell envelope)
   Genes: PLB2 [YMR006C] or PLB3 [YOL011W]

202. LPS phospholipase B (18:1), cell envelope (arm) (arm_r_3069)
   H2O + 1-acylglycerophosphoserine (18:1) → pmet_r_3069  (cell envelope)
   Genes: PLB2 [YMR006C] or PLB3 [YOL011W]

203. PI phospholipase B (1-16:0, 2-16:1), cell envelope (No1) (r_3070No1)
   1-phosphatidyl-1D-myo-inositol (1-16:0, 2-16:1) [cell envelope] + H2O [cell envelope] + 2.61684e-07 prot_Q08108 [cytoplasm] → H+ [cell envelope] + palmitoleate [cell envelope] + 1-acylglycerophosphoinositol (16:0) [cell envelope]
   Genes: PLB3 [YOL011W]

204. LPI phospholipase B (16:0), cell envelope (No1) (r_3078No1)
   H2O [cell envelope] + 1-acylglycerophosphoinositol (16:0) [cell envelope] + 2.61684e-07 prot_Q08108 [cytoplasm] → H+ [cell envelope] + palmitate [cell envelope] + 1-(sn-glycero-3-phospho)-1D-myo-inositol [cell envelope]
   Genes: PLB3 [YOL011W]

205. PI phospholipase B (1-16:1, 2-16:1), cell envelope (No1) (r_3071No1)
   1-phosphatidyl-1D-myo-inositol (1-16:1, 2-16:1) [cell envelope] + H2O [cell envelope] + 2.61684e-07 prot_Q08108 [cytoplasm] → H+ [cell envelope] + palmitoleate [cell envelope] + 1-acylglycerophosphoinositol (16:1) [cell envelope]
   Genes: PLB3 [YOL011W]

206. LPI phospholipase B (16:1), cell envelope (No1) (r_3079No1)
   H2O [cell envelope] + 1-acylglycerophosphoinositol (16:1) [cell envelope] + 2.61684e-07 prot_Q08108 [cytoplasm] → H+ [cell envelope] + palmitoleate [cell envelope] + 1-(sn-glycero-3-phospho)-1D-myo-inositol [cell envelope]
   Genes: PLB3 [YOL011W]

207. PI phospholipase B (1-18:0, 2-16:1), cell envelope (No1) (r_3072No1)
   1-phosphatidyl-1D-myo-inositol (1-18:0, 2-16:1) [cell envelope] + H2O [cell envelope] + 2.61684e-07 prot_Q08108 [cytoplasm] → H+ [cell envelope] + palmitoleate [cell envelope] + 1-acylglycerophosphoinositol (18:0) [cell envelope]
   Genes: PLB3 [YOL011W]

208. LPI phospholipase B (18:0), cell envelope (No1) (r_3080No1)
   H2O [cell envelope] + 1-acylglycerophosphoinositol (18:0) [cell envelope] + 2.61684e-07 prot_Q08108 [cytoplasm] → H+ [cell envelope] + stearate [cell envelope] + 1-(sn-glycero-3-phospho)-1D-myo-inositol [cell envelope]
   Genes: PLB3 [YOL011W]

209. PI phospholipase B (1-18:1, 2-16:1), cell envelope (No1) (r_3073No1)
   1-phosphatidyl-1D-myo-inositol (1-18:1, 2-16:1) [cell envelope] + H2O [cell envelope] + 2.61684e-07 prot_Q08108 [cytoplasm] → H+ [cell envelope] + palmitoleate [cell envelope] + 1-acylglycerophosphoinositol (18:1) [cell envelope]
   Genes: PLB3 [YOL011W]